Glycerophospholipid metabolism in an organism or community that the file does not name
Subsystem of Clostridium beijerincki beijerinckii NCIMB 8052 (ModelSEED/ProjectNotebooks), a genome-scale metabolic model of an organism or community that the file does not name. It holds 6 reactions and 6 genes.
The model file names no subsystems; reactions are grouped by the subsystem or pathway that their identifiers have in BiGG, VMH, KEGG or MetaCyc, so a group may be only a fragment of its pathway.

1. sn-Glycero-3-phosphocholine glycerophosphohydrolase, EC 3.1.4.2, 3.1.4.46
   H2O + Glycerophosphocholine <=> Choline + Glycerol-3-phosphate  (cytosol)
   Genes: peg_4638

2. sn-Glycero-3-phosphoethanolamine glycerophosphohydrolase, EC 3.1.4.2, 3.1.4.46
   H2O + Glycerophosphoethanolamine <=> Glycerol-3-phosphate + Aminoethanol  (cytosol)
   Genes: peg_4638

3. sn-Glycerol-3-phosphate:NADP+ 2-oxidoreductase, EC 1.1.1.94
   NADP + Glycerol-3-phosphate <=> H+ + NADPH + Glycerone-phosphate  (cytosol)
   Genes: peg_1127 or peg_2469

4. sn-Glycerol-3-phosphate:NAD+ 2-oxidoreductase, EC 1.1.1.8, 1.1.1.94
   Glycerol-3-phosphate + NAD <=> H+ + NADH + Glycerone-phosphate  (cytosol)
   Genes: peg_1127 or peg_2469

5. sn-Glycerol-3-phosphate:(acceptor) 2-oxidoreductase, EC 1.1.5.3, 1.1.99.5
   FAD + Glycerol-3-phosphate <=> Glycerone-phosphate + FADH2  (cytosol)
   Genes: peg_10 or peg_4427

6. CTP:sn-glycerol-3-phosphate cytidylyltransferase, EC 2.7.7.39
   CTP + Glycerol-3-phosphate <=> CDPglycerol + PPi  (cytosol)
   Genes: GAP

Genes: peg_4638, peg_1127, peg_2469, peg_10, peg_4427, GAP